A KEGG organism pathway
Organism: Chlamydia muridarum Nigg3 CMUT3-5 (Prokaryotes > Bacteria > Chlamydiota > Chlamydia)
Genes are placed on KEGG's reference pathway by orthology. The organism may not use every step.

Genes:
  TAC_02500: 6-phosphofructokinase 1 [K00850; EC 2.7.1.11]
  TAC_01215: polyribonucleotide nucleotidyltransferase [K00962; EC 2.7.7.8]
  TAC_03625: poly(A) polymerase [K00970; EC 2.7.7.19]
  TAC_04640: enolase 1/2/3 [K01689; EC 4.2.1.11]
  rho (TAC_04115): transcription termination factor Rho [K03628]
  dnaK (TAC_03550): molecular chaperone DnaK [K04043]
  groEL (TAC_01995): chaperonin GroEL [K04077; EC 5.6.1.7]
  TAC_03555: ribonuclease R [K12573; EC 3.1.13.1]

The pathway described above: RNA degradation - Chlamydia muridarum Nigg3 CMUT3-5
KEGG pathway cmz03018
Class: Genetic Information Processing > Folding, sorting and degradation
